AGORA2 Escherichia coli KTE24: Squalene and cholesterol synthesis
Organism: Escherichia coli KTE24
4 reactions and 7 genes.

reaction | equation | compartment | EC | gene rule | PMID
DPMVDc: Diphosphomevalonate Decarboxylase, Cytosol | (R)-5-Diphosphomevalonate + ATP -> ADP + Carbon dioxide + Isopentenyl diphosphate + hydrogenphosphate | cytosol | - | WP_000137652.1 | -
IPDDI: Isopentenyl-Diphosphate D-Isomerase | Isopentenyl diphosphate <-> Dimethylallyl diphosphate | cytosol | 5.3.3.2 | WP_016234881.1 or WEG_RS05525 | -
FDPDPL: (2E,6E)-farnesyl-diphosphate diphosphate-lyase(alpha-farnesene-forming) | Farnesyl diphosphate <-> alpha-Farnesene + Diphosphate | cytosol | - | WP_001571713.1 or WEG_RS08160 | -
MEVK1c: Mevalonate Kinase (ATP) Cytosol | ATP + (R)-mevalonate -> (R)-5-phosphonatomevalonate(3-) + ADP + proton | cytosol | - | WP_001219315.1 or WP_000559085.1 | -